A KEGG organism pathway
Organism: Streptomyces sp. F41 (Prokaryotes > Bacteria > Actinomycetota > Streptomyces)
Derived from the reference map by orthology, which does not show that the pathway is active here.
Only part of this genome's gene assignments is listed here.

## Reactions
Acetyl-CoA <=> Acetyl phosphate. Acetyl-CoA + Orthophosphate <=> CoA + Acetyl phosphate (R00230, EC 2.3.1.8). Catalysed by phosphate acetyltransferase: pta (WID27_11050).
Taurine => 5-L-Glutamyl-taurine. (5-L-Glutamyl)-peptide + Taurine <=> Peptide + 5-L-Glutamyl-taurine (R01687, EC 2.3.2.2). Catalysed by gamma-glutamyltranspeptidase / glutathione hydrolase: ggt (WID27_06425).

This pathway is Taurine and hypotaurine metabolism - Streptomyces sp. F41.
KEGG pathway stfi00430
Class: Metabolism > Metabolism of other amino acids

## Modules complete in this genome
Phosphate acetyltransferase-acetate kinase pathway, acetyl-CoA => acetate (M00579)
